pyrimidine deoxyribonucleotides de novo biosynthesis II in an organism or community that the file does not name
Subsystem of GCF_000203855.3_ASM20385v3_genomic (zimmmermann-kogadeeva-group/GEMsembler), a genome-scale metabolic model of an organism or community that the file does not name. It holds 20 reactions and 3 genes.

1. ATP:2'-deoxy-5-hydroxymethylcytidine-5'-diphosphate phosphotransferase, EC 2.7.4.6
   ATP + 2'-Deoxy-5-hydroxymethylcytidine-5'-diphosphate <=> ADP + 2'-Deoxy-5-hydroxymethylcytidine-5'-triphosphate  (cytosol)

2. ATP:UDP phosphotransferase, EC 2.7.4.6
   ATP + UDP <=> ADP + UTP  (cytosol)

3. Anaerobic Uridine desoxribonucleotide-triphosphate reductase, EC 1.1.98.6
   H+ + UTP + Formate => H2O + CO2 + dUTP  (cytosol)
   Genes: NC_004567.2_2613801_2611717

4. ATP:dUDP phosphotransferase, EC 2.7.4.6
   ATP + dUDP <=> ADP + dUTP  (cytosol)

5. ATP:GDP phosphotransferase, EC 2.7.4.6
   ATP + GDP <=> ADP + GTP  (cytosol)

6. ATP:nucleoside-diphosphate phosphotransferase, EC 2.7.4.6
   ATP + NDP <=> ADP + NTP  (cytosol)

7. ATP:CDP phosphotransferase, EC 2.7.4.6
   ATP + CDP <=> ADP + CTP  (cytosol)

8. Anaerobic Cytosine desoxribonucleotide-triphosphate reductase, EC 1.1.98.6
   H+ + Formate + CTP => H2O + CO2 + dCTP  (cytosol)
   Genes: NC_004567.2_2613801_2611717

9. ATP:dCDP phosphotransferase, EC 2.7.4.6
   ATP + dCDP <=> ADP + dCTP  (cytosol)

10. ATP:IDP phosphotransferase, EC 2.7.4.6
   ATP + IDP <=> ADP + ITP  (cytosol)

11. ATP:dADP phosphotransferase, EC 2.7.4.6
   ATP + dADP <=> ADP + dATP  (cytosol)

12. ATP:dGDP phosphotransferase, EC 2.7.4.6
   ATP + dGDP <=> ADP + dGTP  (cytosol)

13. ATP:dUMP phosphotransferase, EC 2.7.4.12, 2.7.4.13, 2.7.4.9
   H+ + ATP + dUMP <=> ADP + dUDP  (cytosol)
   Genes: NC_004567.2_646288_646902

14. 5,10-Methylenetetrahydrofolate:dUMP C-methyltransferase, EC 2.1.1.45
   5-10-Methylenetetrahydrofolate + dUMP => Dihydrofolate + dTMP  (cytosol)
   Genes: NC_004567.2_1690311_1689379

15. ATP:dTMP phosphotransferase, EC 2.7.4.12, 2.7.4.13, 2.7.4.9
   H+ + ATP + dTMP <=> ADP + dTDP  (cytosol)
   Genes: NC_004567.2_646288_646902

16. ATP:dTDP phosphotransferase, EC 2.7.4.6
   ATP + dTDP <=> ADP + TTP  (cytosol)

17. TMDSf, EC 2.1.1.45
   5-10-Methylenetetrahydrofolate + dUMP + FMNH2 <=> H+ + FMN + Tetrahydrofolate + dTMP  (cytosol)
   Genes: NC_004567.2_1690311_1689379

18. ATP:dIDP phosphotransferase, EC 2.7.4.6
   ATP + dIDP <=> ADP + dITP  (cytosol)

19. Anaerobic Adenosine desoxribonucleotide-triphosphate reductase, EC 1.1.98.6
   H+ + ATP + Formate => H2O + CO2 + dATP  (cytosol)
   Genes: NC_004567.2_2613801_2611717

20. Anaerobic Guanine desoxribonucleotide-triphosphate reductase, EC 1.1.98.6
   H+ + Formate + GTP => H2O + CO2 + dGTP  (cytosol)
   Genes: NC_004567.2_2613801_2611717

Genes: NC_004567.2_646288_646902, NC_004567.2_1690311_1689379, NC_004567.2_2613801_2611717